Lysine degradation in Comamonas testosteroni
Subsystem of Comamonas testosteroni S28 (Dengtongchu/Genome-metabolic-model), a genome-scale metabolic model of Comamonas testosteroni. It holds 3 reactions and 2 genes.
The model file names no subsystems; reactions are grouped by the subsystem or pathway that their identifiers have in BiGG, VMH, KEGG or MetaCyc, so a group may be only a fragment of its pathway.

reaction | equation | compartment | EC | gene rule | PMID
ALDH_1 | H2O + (S)-Methylmalonate semialdehyde + NAD+ <-> 2 H+ + Methylmalonate + NADH | cytosol | - | - | -
GCDH | Glutaryl-CoA mitochondria <-> Crotonoyl-CoA + CO2 + H+ | cytosol | - | NODE_10_length_219819_cov_66_103436_89 | -
OGDE1 | 2 Oxoadipate + Lipoamide + H+ -> S-Glutaryldihydrolipoamide + CO2 | cytosol | - | NODE_1_length_785287_cov_50_781801_260 | -